# Cardiolipin Biosynthesis CL(18:1(9Z)/18:1(9Z)/20:4(5Z,8Z,11Z,14Z)/20:4(5Z,8Z,11Z,14Z)) (SMP0070959, PW071975)

Organism: Mus musculus
Category: Metabolic

## Description
Cardiolipin (CL) is an important component of the inner mitochondrial membrane where it constitutes about 20% of the total lipid composition. It is essential for the optimal function of numerous enzymes that are involved in mitochondrial energy metabolism (Wikipedia). Cardiolipin biosynthesis occurs mainly in the mitochondria, but there also exists an alternative synthesis route for CDP-diacylglycerol that takes place in the endoplasmic reticulum. This second route may supplement this pathway. All membrane-localized enzymes are coloured dark green in the image. First, dihydroxyacetone phosphate (or glycerone phosphate) from glycolysis is used by the cytosolic enzyme glycerol-3-phosphate dehydrogenase [NAD(+)] to synthesize sn-glycerol 3-phosphate. Second, the mitochondrial outer membrane enzyme glycerol-3-phosphate acyltransferase esterifies an acyl-group to the sn-1 position of sn-glycerol 3-phosphate to form 1-acyl-sn-glycerol 3-phosphate (lysophosphatidic acid or LPA). Third, the enzyme 1-acyl-sn-glycerol-3-phosphate acyltransferase converts LPA into phosphatidic acid (PA or 1,2-diacyl-sn-glycerol 3-phosphate) by esterifying an acyl-group to the sn-2 position of the glycerol backbone. PA is then transferred to the inner mitochondrial membrane to continue cardiolipin synthesis. Fourth, magnesium-dependent phosphatidate cytidylyltransferase catalyzes the conversion of PA into CDP-diacylglycerol. Fifth, CDP-diacylglycerol--glycerol-3-phosphate 3-phosphatidyltransferase synthesizes phosphatidylglycerophosphate (PGP). Sixth, phosphatidylglycerophosphatase and protein-tyrosine phosphatase dephosphorylates PGP to form phosphatidylglycerol (PG). Last, cardiolipin synthase catalyzes the synthesis of cardiolipin by transferring a phosphatidyl group from a second CDP-diacylglycerol to PG. It requires a divalent metal cation cofactor.

## Proteins
Glycerol-3-phosphate acyltransferase 1, mitochondrial (Gpam, Q61586); Phosphatidylglycerophosphatase and protein-tyrosine phosphatase 1 (Ptpmt1, Q66GT5); CDP-diacylglycerol--glycerol-3-phosphate 3-phosphatidyltransferase, mitochondrial (Pgs1, Q8BHF7); Phosphatidate cytidylyltransferase 2 (Cds2, Q99L43); 1-acyl-sn-glycerol-3-phosphate acyltransferase epsilon (Agpat5, Q9D1E8); Cardiolipin synthase (CMP-forming) (Crls1, Q80ZM8); Glycerol-3-phosphate dehydrogenase [NAD(+)], cytoplasmic (Gpd1, P13707)

## Metabolites
CDP-DG(18:1(9Z)/18:1(9Z)); CDP-DG(20:4(5Z,8Z,11Z,14Z)/20:4(5Z,8Z,11Z,14Z)); CL(18:1(9Z)/18:1(9Z)/20:4(5Z,8Z,11Z,14Z)/20:4(5Z,8Z,11Z,14Z)); Coenzyme A; Cytidine monophosphate; Cytidine triphosphate; Dihydroxyacetone phosphate; Glycerol 3-phosphate; Hydrogen Ion; LPA(18:1(9Z)/0:0); NAD; NADH; Oleoyl-CoA; PA(18:1(9Z)/18:1(9Z)); PG(18:1(9Z)/18:1(9Z)); PGP(18:1(9Z)/18:1(9Z)); Phosphate; Pyrophosphate; Water

## Reactions
1. NADH + Dihydroxyacetone phosphate + Hydrogen Ion => NAD + Glycerol 3-phosphate; enzyme: Glycerol-3-phosphate dehydrogenase [NAD(+)], cytoplasmic (Gpd1)
2. Oleoyl-CoA + Glycerol 3-phosphate => Coenzyme A + LPA(18:1(9Z)/0:0); enzyme: Glycerol-3-phosphate acyltransferase 1, mitochondrial (Gpam)
3. LPA(18:1(9Z)/0:0) + Oleoyl-CoA => Coenzyme A + PA(18:1(9Z)/18:1(9Z)); enzyme: 1-acyl-sn-glycerol-3-phosphate acyltransferase epsilon (Agpat5)
4. Transport: PA(18:1(9Z)/18:1(9Z)) [Mitochondrial Outer Membrane] => PA(18:1(9Z)/18:1(9Z)) [Mitochondrial Inner Membrane]
5. Cytidine triphosphate + PA(18:1(9Z)/18:1(9Z)) => CDP-DG(18:1(9Z)/18:1(9Z)) + Pyrophosphate; enzyme: Phosphatidate cytidylyltransferase 2 (Cds2); EC 2.7.7.41
6. CDP-DG(18:1(9Z)/18:1(9Z)) + Glycerol 3-phosphate => Cytidine monophosphate + PGP(18:1(9Z)/18:1(9Z)); enzyme: CDP-diacylglycerol--glycerol-3-phosphate 3-phosphatidyltransferase, mitochondrial (Pgs1); EC 2.7.8.5
7. Water + PGP(18:1(9Z)/18:1(9Z)) => PG(18:1(9Z)/18:1(9Z)) + Phosphate; enzyme: Phosphatidylglycerophosphatase and protein-tyrosine phosphatase 1 (Ptpmt1)
8. PG(18:1(9Z)/18:1(9Z)) + CDP-DG(20:4(5Z,8Z,11Z,14Z)/20:4(5Z,8Z,11Z,14Z)) => Cytidine monophosphate + CL(18:1(9Z)/18:1(9Z)/20:4(5Z,8Z,11Z,14Z)/20:4(5Z,8Z,11Z,14Z)); enzyme: Cardiolipin synthase (CMP-forming) (Crls1)

## Linked pathways
Glycolysis via Dihydroxyacetone phosphate